One subsystem of CP063780 (sDiegoMart/coralme), a genome-scale metabolic model of an organism or community that the file does not name: 3 reactions and 4 genes.
The model file names no subsystems; reactions are grouped by the subsystem or pathway that their identifiers have in BiGG, VMH, KEGG or MetaCyc, so a group may be only a fragment of its pathway.

- H2O + 5,6-dihydrouracil => H+ + N-Carbamoyl-beta-alanine in the cytosol. Dihydropyrimidinase (5,6-dihydrouracil) (EC 3.5.2.2), encoded by G_PA14_05770 [IH404_18030]. Rhea 16121, 16122; KEGG R02269; MetaNetX MNXR97432.
- H2O + 2 H+ + N-Carbamoyl-beta-alanine => Ammonium + CO2 + Beta-Alanine in the cytosol. B-ureidopropionase (EC 3.5.1.6, 3.5.1.87), encoded by G_PA14_05810 [IH404_18020]. Rhea 11184, 11185; KEGG R00905; MetaNetX MNXR96347.
- NADP+ + 5,6-dihydrouracil <=> H+ + NADPH + Uracil in the cytosol. Dihydrouracil dehydrogenase (NADP) (EC 1.3.1.2, 1.3.1.1, 1.4.1.13, 1.4.1.14), encoded by G_PA14_05740 [IH404_18040] and G_PA14_05750 [IH404_18035]. Rhea 18093, 18094; KEGG R00978; MetaNetX MNXR97814.

Genes: G_PA14_05770, G_PA14_05740, G_PA14_05750, G_PA14_05810

Subsystem: Pyrimidine catabolism